One subsystem of AGORA2 Cutibacterium acnes HL050PA3, a genome-scale metabolic model of Cutibacterium acnes HL050PA3, version 2.01: 11 reactions and 7 genes.

1. N-Acetyl-D-galactosaminyl-(N-acetylneuraminyl)-D-galactosyl-D-glucosylceramide Hydrolase
   N-Acetyl-D-galactosaminyl-1,4-beta-N-acetylneuraminyl-2,3-alpha-D- galactosyl-1,4-beta-D-glucosylceramide + H2O <-> N-acetylneuraminate + GA2  (cytosol)
   Genes: HMPREF9600_RS03000

2. (N-Acetylneuraminyl)-D-galactosyl-D-glucosylceramide hydrolase
   beta-D-Galactosyl-1,4-beta-D-glucosylceramide + N-acetylneuraminate <-> alpha-N-acetylneuraminosyl-(2->3)-beta-D-galactosyl-(1->4)-beta-D-glucosylceramide(1-) + H2O  (cytosol)
   Genes: HMPREF9600_RS03000

3. beta-D-Galactosyl-1,4-beta-D-glucosylceramide galactohydrolase
   beta-D-Galactosyl-1,4-beta-D-glucosylceramide + H2O <-> D-Galactose + D-glucosyl-N-acylsphingosine  (cytosol)
   Genes: HMPREF9600_RS00810 or HMPREF9600_RS00805

4. beta-D-Galactosyl-1,4-beta-D-glucosylceramide galactohydrolase
   beta-D-Galactosyl-1,4-beta-D-glucosylceramide + H2O <-> beta D-Galactose + D-glucosyl-N-acylsphingosine  (cytosol)
   Genes: HMPREF9600_RS00805 or HMPREF9600_RS00810

5. Phosphatidate Phosphatase, EC 3.1.3.4
   ceramide 1-phosphate(2-) + H2O -> N-acylsphingosine + phosphate  (cytosol)
   Genes: WP_032500099.1

6. Phosphatidate Phosphatase, EC 3.1.3.4
   H2O + sphingosine 1-phosphate(1-) -> phosphate + sphingosine(1+)  (cytosol)
   Genes: WP_032500099.1

7. Sphingomyelin Phosphodiesterase, EC 3.1.4.12
   H2O + sphingomyelin betaine -> choline phosphate(1-) + N-acylsphingosine + H+  (cytosol)
   Genes: HMPREF9600_RS00025 or HMPREF9600_RS00030

8. S-Adenosyl-L-Methionine:Phosphodimethylethanolamine N-Methyltransferase, EC 2.1.1.103
   Phosphodimethylethanolamine + S-Adenosyl-L-methionine <-> S-Adenosyl-L-homocysteine + choline phosphate(1-)  (cytosol)
   Genes: WP_002515085.1

9. S-Adenosyl-L-Methionine:Methylethanolamine Phosphate N-Methyltransferase, EC 2.1.1.103
   N-methylethanolaminium phosphate(1-) + S-Adenosyl-L-methionine <-> Phosphodimethylethanolamine + S-Adenosyl-L-homocysteine + 2 H+  (cytosol)
   Genes: WP_002515085.1

10. Sialidase, Cytosol (Neu2)
   N-acetylneuraminosyl-D-galactosyl-N-acetyl-D-galactosaminyl-(N-acetylneuraminosyl)-D-galactosyl-D-glucosylceramide dianion + H2O -> N-acetylneuraminate + ganglioside GM1  (cytosol)
   Genes: HMPREF9600_RS03000

11. 3-Sn-Phosphatidate Phosphohydrolase Sphingolipid Metabolism, EC 3.1.3.4
   H2O + (2S,3R)-2-azaniumyl-3-hydroxyoctadecyl phosphate -> phosphate + sphinganine(1+)  (cytosol)
   Genes: WP_032500099.1

Subsystem: Sphingolipid metabolism